bin15.fa_assembly.RAST.mdl (vicru93/Community-scale-metabolic-modelling-in-AD): Lysine biosynthesis
Organism: an organism or community that the file does not name
10 reactions and 7 genes.
The model file names no subsystems; reactions are grouped by the subsystem or pathway that their identifiers have in BiGG, VMH, KEGG or MetaCyc, so a group may be only a fragment of its pathway.

1. rxn03012 (rxn03012_c0), EC 3.5.99.-
   L-2-Amino-6-oxopimelate → H2O + H+ + tetrahydrodipicolinate  (cytosol)

2. Acetyl-CoA:L-2,3,4,5-tetrahydrodipicolinate N2-acetyltransferase (rxn03030_c0), EC 2.3.1.89
   H2O + Acetyl-CoA + tetrahydrodipicolinate → CoA + L-2-Acetamido-6-oxopimelate  (cytosol)

3. Acetyl-L,L-diaminopimelate aminotransferase (rxn03086_c0), EC 2.6.1.-
   L-2-Acetamido-6-oxopimelate + L-Glutamate → 2-Oxoglutarate + N-acetyl-LL-2,6-diaminopimelate  (cytosol)

4. N-Succinyl-L-2,6-diaminoheptanedioate:2-oxoglutarate amino-transferase (rxn03087_c0), EC 2.6.1.17
   2-Oxoglutarate + N-Succinyl-L-2,6-diaminopimelate ⇌ L-Glutamate + N-Succinyl-L-2-amino-6-oxopimelate  (cytosol)
   Genes: bin15.fa_assembly.RAST.CDS.1268

5. N6-Acetyl-LL-2,6-diaminoheptanedioate amidohydrolase (rxn01972_c0), EC 3.5.1.47
   H2O + N-acetyl-LL-2,6-diaminopimelate ⇌ Acetate + LL-2,6-Diaminopimelate  (cytosol)
   Genes: bin15.fa_assembly.RAST.CDS.1585_mRNA and bin15.fa_assembly.RAST.CDS.1585

6. LL-2,6-Diaminoheptanedioate 2-epimerase (rxn01974_c0), EC 5.1.1.7
   LL-2,6-Diaminopimelate → meso-2,6-Diaminopimelate  (cytosol)

7. UDP-N-acetylmuramoyl-L-alanyl-D-glutamate:(L)-meso-2,6-diaminoheptanedioate gamma-ligase (ADP-forming) (rxn02011_c0), EC 6.3.2.13
   ATP + meso-2,6-Diaminopimelate + UDP-N-acetylmuramoyl-L-alanyl-D-glutamate → ADP + Phosphate + H+ + UDP-N-acetylmuramoyl-L-alanyl-D-gamma-glutamyl-meso-2-6-diaminopimelate  (cytosol)
   Genes: bin15.fa_assembly.RAST.CDS.945 and bin15.fa_assembly.RAST.CDS.945_mRNA

8. UDP-N-acetylmuramoyl-L-alanyl-D-glutamyl-meso-2,6-diaminoheptanedioate:D-alanyl-D-alanine ligase(ADP-forming) (rxn03164_c0), EC 6.3.2.10, 6.3.2.15
   ATP + Ala-Ala + UDP-N-acetylmuramoyl-L-alanyl-D-gamma-glutamyl-meso-2-6-diaminopimelate → ADP + Phosphate + H+ + UDP-N-acetylmuramoyl-L-alanyl-D-glutamyl-6-carboxy-L-lysyl-D-alanyl- D-alanine  (cytosol)
   Genes: bin15.fa_assembly.RAST.CDS.492 and bin15.fa_assembly.RAST.CDS.492_mRNA

9. meso-2,6-diaminoheptanedioate carboxy-lyase (L-lysine-forming) (rxn00313_c0), EC 4.1.1.20
   H+ + meso-2,6-Diaminopimelate → CO2 + L-Lysine  (cytosol)

10. 2,3,4,5-Tetrahydrodipicolinate:NADP+ oxidoreductase (rxn02929_c0), EC 1.3.1.26
   NADPH + H+ + Dihydrodipicolinate → NADP + tetrahydrodipicolinate  (cytosol)